A KEGG organism pathway
Organism: Mycobacterium tuberculosis RGTB327 (Prokaryotes > Bacteria > Actinomycetota > Mycobacterium)
Projected from a reference pathway through KEGG orthologs, so not all of it need apply to this organism.

Reaction sequence 1
Step 1: Pyruvate + Thiamin diphosphate => 2-(alpha-Hydroxyethyl)thiamine diphosphate. Pyruvate + Thiamin diphosphate <=> 2-(alpha-Hydroxyethyl)thiamine diphosphate + CO2 (R00014, EC 1.2.4.1). Catalysed by pyruvate dehydrogenase E1 component: aceE (MRGA327_13835).
Step 2: 2-(alpha-Hydroxyethyl)thiamine diphosphate + Enzyme N6-(lipoyl)lysine <=> [Dihydrolipoyllysine-residue acetyltransferase] S-acetyldihydrolipoyllysine + Thiamin diphosphate (R03270, EC 1.2.4.1). Catalysed by pyruvate dehydrogenase E1 component: aceE.
Step 3: [Dihydrolipoyllysine-residue acetyltransferase] S-acetyldihydrolipoyllysine <=> Acetyl-CoA + Enzyme N6-(dihydrolipoyl)lysine. Acetyl-CoA + Enzyme N6-(dihydrolipoyl)lysine <=> CoA + [Dihydrolipoyllysine-residue acetyltransferase] S-acetyldihydrolipoyllysine (R02569, EC 2.3.1.12). Catalysed by pyruvate dehydrogenase E2 component (dihydrolipoyllysine-residue acetyltransferase): MRGA327_13665.
  Alternative to steps 1-3: Pyruvate => Acetyl-CoA. Pyruvate + CoA + NAD+ <=> Acetyl-CoA + CO2 + NADH + H+ (R00209, EC 1.2.1.104). Catalysed by pyruvate dehydrogenase E1 component: aceE; dihydrolipoyl dehydrogenase: MRGA327_02925; pyruvate dehydrogenase E2 component (dihydrolipoyllysine-residue acetyltransferase): MRGA327_13665. Alternatively: 2 Reduced ferredoxin + Acetyl-CoA + CO2 + 2 H+ <=> 2 Oxidized ferredoxin + Pyruvate + CoA (R01196, EC 1.2.7.11). Catalysed by 2-oxoglutarate/2-oxoacid ferredoxin oxidoreductase subunit alpha: MRGA327_15140; 2-oxoglutarate/2-oxoacid ferredoxin oxidoreductase subunit beta: MRGA327_15135.
Step 4: Enzyme N6-(dihydrolipoyl)lysine <=> Enzyme N6-(lipoyl)lysine. Enzyme N6-(dihydrolipoyl)lysine + NAD+ <=> Enzyme N6-(lipoyl)lysine + NADH + H+ (R07618, EC 1.8.1.4). Catalysed by dihydrolipoyl dehydrogenase: MRGA327_02925.

Reaction sequence 2 (genes listed for only part of it)
Step 1: Acetyl-CoA + Oxaloacetate <=> Citrate. Citrate + CoA <=> Acetyl-CoA + H2O + Oxaloacetate (R00351, EC 2.3.3.1, 2.3.3.5). Catalysed by citrate synthase: gltA (MRGA327_05625), MRGA327_07075.
Step 2: Citrate <=> Isocitrate. Reaction R01325 then R01900 or R01324. No gene is listed for this step.
Step 3: Isocitrate => 2-Oxoglutarate. Isocitrate + NADP+ <=> Oxalosuccinate + NADPH + H+ (R01899, EC 1.1.1.42). Catalysed by isocitrate dehydrogenase: MRGA327_00425, MRGA327_20585. Then: Oxalosuccinate <=> 2-Oxoglutarate + CO2 (R00268, EC 1.1.1.42). Catalysed by isocitrate dehydrogenase: MRGA327_00425, MRGA327_20585. Alternatively: Isocitrate + NADP+ <=> 2-Oxoglutarate + CO2 + NADPH + H+ (R00267, EC 1.1.1.42). Catalysed by isocitrate dehydrogenase: MRGA327_00425, MRGA327_20585.
Step 4: 2-Oxoglutarate + Enzyme N6-(lipoyl)lysine => [Dihydrolipoyllysine-residue succinyltransferase] S-succinyldihydrolipoyllysine. Reaction R00621 then R03316 or R01700. No gene is listed for this step.
Step 5: [Dihydrolipoyllysine-residue succinyltransferase] S-succinyldihydrolipoyllysine <=> Succinyl-CoA + Enzyme N6-(dihydrolipoyl)lysine. Reaction R02570. No gene is listed for this step.
Step 6: Enzyme N6-(dihydrolipoyl)lysine <=> Enzyme N6-(lipoyl)lysine. Reaction R07618 (MRGA327_02925), as in step 4 of reaction sequence 1.
  Alternative to steps 4-5: 2-Oxoglutarate <=> Succinyl-CoA. 2 Reduced ferredoxin + Succinyl-CoA + CO2 + 2 H+ <=> 2 Oxidized ferredoxin + 2-Oxoglutarate + CoA (R01197, EC 1.2.7.11, 1.2.7.3). Catalysed by 2-oxoglutarate/2-oxoacid ferredoxin oxidoreductase subunit alpha: MRGA327_15140; 2-oxoglutarate/2-oxoacid ferredoxin oxidoreductase subunit beta: MRGA327_15135.
Step 7: Succinyl-CoA <=> Succinate. ATP + Succinate + CoA <=> ADP + Orthophosphate + Succinyl-CoA (R00405, EC 6.2.1.5). Catalysed by succinyl-CoA synthetase alpha subunit: MRGA327_05990; succinyl-CoA synthetase beta subunit: sucC (MRGA327_05985).
Step 8: Succinate <=> Fumarate. Quinone + Succinate <=> Hydroquinone + Fumarate (R02164, EC 1.3.5.1). Catalysed by succinate dehydrogenase flavoprotein subunit: sdhA (MRGA327_01585); succinate dehydrogenase iron-sulfur subunit: MRGA327_01580, sdhB (MRGA327_20460); succinate dehydrogenase membrane anchor subunit: MRGA327_20435; succinate dehydrogenase iron-sulfur subunit: MRGA327_09750; succinate dehydrogenase subunit C: MRGA327_09755; succinate dehydrogenase subunit D: MRGA327_09760.
Step 9: Fumarate <=> (S)-Malate. Reaction R01082. No gene is listed for this step.
Step 10: (S)-Malate => Oxaloacetate. (S)-Malate + NAD+ <=> Oxaloacetate + NADH + H+ (R00342, EC 1.1.1.37). Catalysed by malate dehydrogenase: MRGA327_07780. Alternatively: (S)-Malate + Quinone <=> Oxaloacetate + Hydroquinone (R00361, EC 1.1.5.4). Catalysed by malate dehydrogenase (quinone): MRGA327_17475.

Further reactions
  Oxaloacetate => Phosphoenolpyruvate. GTP + Oxaloacetate <=> GDP + Phosphoenolpyruvate + CO2 (R00431, EC 4.1.1.32). Catalysed by phosphoenolpyruvate carboxykinase (GTP): MRGA327_01335.
  Oxaloacetate => Phosphoenolpyruvate. ITP + Oxaloacetate <=> IDP + Phosphoenolpyruvate + CO2 (R00726, EC 4.1.1.32). Catalysed by phosphoenolpyruvate carboxykinase (GTP): MRGA327_01335.
  Pyruvate => Oxaloacetate. ATP + Pyruvate + HCO3- <=> ADP + Orthophosphate + Oxaloacetate (R00344, EC 6.4.1.1). Catalysed by pyruvate carboxylase: MRGA327_18240.

Compounds on the reference map, across all species
Pyruvate; Acetyl-CoA; 2-Oxoglutarate; Oxaloacetate; Succinate; Thiamin diphosphate; Phosphoenolpyruvate; Succinyl-CoA; Fumarate; (S)-Malate; Citrate; Isocitrate; cis-Aconitate; 2-(alpha-Hydroxyethyl)thiamine diphosphate; Oxalosuccinate; 3-Carboxy-1-hydroxypropyl-ThPP; Enzyme N6-(lipoyl)lysine; Enzyme N6-(dihydrolipoyl)lysine; [Dihydrolipoyllysine-residue succinyltransferase] S-succinyldihydrolipoyllysine; [Dihydrolipoyllysine-residue acetyltransferase] S-acetyldihydrolipoyllysine

Name of this pathway: Citrate cycle (TCA cycle) - Mycobacterium tuberculosis RGTB327
KEGG pathway mtg00020
Class: Metabolism > Carbohydrate metabolism

The citrate cycle (TCA cycle, Krebs cycle) is an important aerobic pathway for the final steps of the oxidation of carbohydrates and fatty acids. The cycle starts with acetyl-CoA, the activated form of acetate, derived from glycolysis and pyruvate oxidation for carbohydrates and from beta oxidation of fatty acids. The two-carbon acetyl group in acetyl-CoA is transferred to the four-carbon compound of oxaloacetate to form the six-carbon compound of citrate. In a series of reactions two carbons in citrate are oxidized to CO2 and the reaction pathway supplies NADH for use in the oxidative phosphorylation and other metabolic processes. The pathway also supplies important precursor metabolites including 2-oxoglutarate. At the end of the cycle the remaining four-carbon part is transformed back to oxaloacetate. According to the genome sequence data, many organisms seem to lack genes for the full cycle, but contain genes for specific segments.

Modules complete in this genome
  Pyruvate oxidation, pyruvate => acetyl-CoA (M00307)

Related pathways
  Glycolysis / Gluconeogenesis; Ascorbate and aldarate metabolism; Fatty acid biosynthesis; Fatty acid degradation; Oxidative phosphorylation; Arginine biosynthesis; Alanine, aspartate and glutamate metabolism; Valine, leucine and isoleucine degradation; Tyrosine metabolism; D-Amino acid metabolism; Glyoxylate and dicarboxylate metabolism
